Valine, leucine and isoleucine biosynthesis in Desulfovibrio hydrothermalis AM13 = DSM 14728
Subsystem of Path2Models BMID000000142678, a genome-scale metabolic model of Desulfovibrio hydrothermalis AM13 = DSM 14728. It holds 23 reactions and 14 genes.
The model assigns no subsystems; reactions are grouped by the KEGG pathway of their KEGG reaction, so a group may be only a fragment of its pathway. Arrows are two-way because the pipeline did not curate directions.

1. R03898 (MNXR15483_i), EC 4.2.1.35
   H2O + citraconate(2-) ⇌ D-erythro-3-methylmalate(2-)  (intracellular)
   Genes: DESAM_21923 or DESAM_21924

2. (2R,3S)-3-methylmalate:NAD+ oxidoreductase (MNXR14719_i), EC 1.1.1.85, 1.1.1.n5
   NADH(2-) + CO(2) + 2-oxobutanoate ⇌ D-erythro-3-methylmalate(2-) + NAD(+)  (intracellular)
   Genes: DESAM_21926

3. 3-Isopropylmalate:NAD+ oxidoreductase (MNXR3132_i), EC 1.1.1.85
   H(+) + NADH(2-) + (2S)-2-isopropyl-3-oxosuccinate(2-) ⇌ NAD(+) + (2R,3S)-3-isopropylmalate(2-)  (intracellular)
   Genes: DESAM_21926

4. 3-Isopropylmalate hydro-lyase (MNXR3133_i), EC 4.2.1.33
   (2R,3S)-3-isopropylmalate(2-) ⇌ 2-isopropylmaleate(2-) + H2O  (intracellular)
   Genes: DESAM_21923 or DESAM_21924

5. 2-Isopropylmalate hydro-lyase (MNXR3134_i), EC 4.2.1.33
   (2S)-2-isopropylmalate(2-) ⇌ 2-isopropylmaleate(2-) + H2O  (intracellular)
   Genes: DESAM_21923 or DESAM_21924

6. L-leucine:NAD+ oxidoreductase (deaminating) (MNXR5732_i), EC 1.4.1.9
   H(+) + NADH(2-) + NH4(+) + 4-methyl-2-oxopentanoate ⇌ L-leucine zwitterion + H2O + NAD(+)  (intracellular)
   Genes: DESAM_21933 or DESAM_22576

7. L-Leucine:2-oxoglutarate aminotransferase (MNXR31792_i), EC 2.6.1.42, 2.6.1.6, 2.6.1.67
   4-methyl-2-oxopentanoate + L-glutamate ⇌ L-leucine zwitterion + 2-oxoglutarate  (intracellular)
   Genes: DESAM_21933 or DESAM_22576

8. L-Valine:2-oxoglutarate aminotransferase (MNXR32586_i), EC 2.6.1.42, 2.6.1.6
   3-methyl-2-oxobutanoate + L-glutamate ⇌ L-valine zwitterion + 2-oxoglutarate  (intracellular)
   Genes: DESAM_21933 or DESAM_22576

9. L-Isoleucine:2-oxoglutarate aminotransferase (MNXR31743_i), EC 2.6.1.42, 2.6.1.67
   2-oxoglutarate + L-isoleucine zwitterion ⇌ (S)-3-methyl-2-oxovalerate + L-glutamate  (intracellular)
   Genes: DESAM_21933 or DESAM_22576

10. (R)-2,3-Dihydroxy-3-methylpentanoate hydro-lyase (MNXR1536_i), EC 4.2.1.9
   H2O + (S)-3-methyl-2-oxovalerate ⇌ (2R,3R)-2,3-dihydroxy-3-methylpentanoate  (intracellular)
   Genes: DESAM_20792

11. (R)-2,3-Dihydroxy-3-methylpentanoate:NADP+ oxidoreductase (isomerizing) (MNXR15892_i), EC 1.1.1.86
   H(+) + (R)-3-hydroxy-3-methyl-2-oxopentanoate + NADPH ⇌ (2R,3R)-2,3-dihydroxy-3-methylpentanoate + NADP(+)  (intracellular)
   Genes: DESAM_22536

12. (R)-2,3-Dihydroxy-3-methylbutanoate:NADP+ oxidoreductase (isomerizing) (MNXR15675_i), EC 1.1.1.86
   H(+) + 3-hydroxy-3-methyl-2-oxobutanoate + NADPH ⇌ NADP(+) + 2,3-dihydroxy-3-methylbutanoate  (intracellular)
   Genes: DESAM_22536

13. 2,3-Dihydroxy-3-methylbutanoate hydro-lyase (MNXR1535_i), EC 4.2.1.9
   2,3-dihydroxy-3-methylbutanoate ⇌ H2O + 3-methyl-2-oxobutanoate  (intracellular)
   Genes: DESAM_20792

14. acetyl-CoA:3-methyl-2-oxobutanoate C-acetyltransferase (thioester-hydrolysing, carboxymethyl-forming) (MNXR3135_i), EC 2.3.3.13, 4.1.3.12
   H2O + acetyl-CoA(4-) + 3-methyl-2-oxobutanoate ⇌ H(+) + CoA + (2S)-2-isopropylmalate(2-)  (intracellular)
   Genes: DESAM_21922 or DESAM_22258

15. L-Valine:pyruvate aminotransferase (MNXR5342_i), EC 2.6.1.66
   3-methyl-2-oxobutanoate + L-alanine zwitterion ⇌ L-valine zwitterion + pyruvate  (intracellular)
   Genes: DESAM_21933 or DESAM_22576

16. pyruvate:2-oxobutanoate acetaldehydetransferase (decarboxylating) (MNXR385_i), EC 2.2.1.6, 4.1.3.18
   H(+) + 2-oxobutanoate + pyruvate ⇌ (S)-2-hydroxy-2-ethyl-3-oxobutanoate + CO(2)  (intracellular)
   Genes: DESAM_22426 or DESAM_22427 or DESAM_22537 or DESAM_22538 or DESAM_22801

17. (S)-2-Aceto-2-hydroxybutanoate:NADP+ oxidoreductase (isomerizing) (MNXR15893_i), EC 1.1.1.86, 5.4.99.3
   (S)-2-hydroxy-2-ethyl-3-oxobutanoate ⇌ (R)-3-hydroxy-3-methyl-2-oxopentanoate  (intracellular)
   Genes: DESAM_22536

18. pyruvate:pyruvate acetaldehydetransferase (decarboxylating) (MNXR392_i), EC 2.2.1.6, 4.1.3.18
   H(+) + 2 pyruvate ⇌ CO(2) + 2-acetyllactate  (intracellular)
   Genes: DESAM_22426 or DESAM_22427 or DESAM_22537 or DESAM_22538 or DESAM_22801

19. 2-Acetolactate methylmutase (MNXR6714_i), EC 1.1.1.86, 5.4.99.3
   3-hydroxy-3-methyl-2-oxobutanoate ⇌ 2-acetyllactate  (intracellular)
   Genes: DESAM_22536

20. R01652 (MNXR3962_i), EC 1.1.1.85
   H(+) + (2S)-2-isopropyl-3-oxosuccinate(2-) ⇌ CO(2) + 4-methyl-2-oxopentanoate  (intracellular)
   Genes: DESAM_21926

21. L-Valine:NAD+ oxidoreductase(deaminating) (MNXR14818_i), EC 1.4.1.23, 1.4.1.9
   H(+) + NADH(2-) + NH4(+) + 3-methyl-2-oxobutanoate ⇌ L-valine zwitterion + H2O + NAD(+)  (intracellular)
   Genes: DESAM_21933 or DESAM_22576

22. L-Isoleucine:NAD+ oxidoreductase(deaminating) (MNXR14982_i), EC 1.4.1.9
   H2O + L-isoleucine zwitterion + NAD(+) ⇌ H(+) + NADH(2-) + NH4(+) + (S)-3-methyl-2-oxovalerate  (intracellular)
   Genes: DESAM_21933 or DESAM_22576

23. (R)-2-Methylmalate hydro-lyase (MNXR7636_i), EC 4.2.1.35
   H2O + citraconate(2-) ⇌ D-citramalate(2-)  (intracellular)
   Genes: DESAM_21923 or DESAM_21924

Genes: DESAM_21933, DESAM_22576, DESAM_21923, DESAM_21924, DESAM_21926, DESAM_22536, DESAM_21922, DESAM_22258, DESAM_20792, DESAM_22426, DESAM_22427, DESAM_22537, DESAM_22538, DESAM_22801